Gut microbiome atlas model msp_0031: Terpenoid backbone biosynthesis
Organism: Bacteroides stercoris (metagenomic species pangenome msp_0031)
16 reactions.
The model file names no subsystems; reactions are grouped by the subsystem or pathway that their identifiers have in BiGG, VMH, KEGG or MetaCyc, so a group may be only a fragment of its pathway.

reaction | equation | compartment | EC | gene rule | PMID
(R)-Mevalonate:NAD+ oxidoreductase (CoA-acetylating) | 2 NAD + CoA + Mevalonic acid <-> 2 NADH + 2 H+ + HMG-CoA | cytosol | 1.1.1.88 | - | -
ATP:(R)-5-phosphomevalonate phosphotransferase | ATP + 5-phosphomevalonate <-> ADP + 5-diphosphomevalonate | cytosol | 2.7.4.2 | - | -
ATP:(R)-5-diphosphomevalonate carboxy-lyase (dehydrating) | ATP + 5-diphosphomevalonate -> ADP + Phosphate + CO2 + Isopentenyldiphosphate | cytosol | 4.1.1.33 | - | -
Isopentenyl-diphosphate delta3-delta2-isomerase | Isopentenyldiphosphate <-> DMAPP | cytosol | 5.3.3.2 | - | -
Dimethylallyl-diphosphate:isopentenyl-diphosphate | Isopentenyldiphosphate + DMAPP -> PPi + Geranyldiphosphate | cytosol | 2.5.1.1, 2.5.1.10, 2.5.1.29 | - | -
Geranyl-diphosphate:isopentenyl-diphosphate geranyltrans-transferase | Isopentenyldiphosphate + Geranyldiphosphate -> PPi + Farnesyldiphosphate | cytosol | 2.5.1.1, 2.5.1.10, 2.5.1.29 | - | -
trans,trans-Farnesyl-diphosphate:isopentenyl-diphosphate | Isopentenyldiphosphate + Farnesyldiphosphate -> PPi + Geranylgeranyl diphosphate | cytosol | 2.5.1.29 | - | -
Hexaprenyl-pyrophosphate-synthase | 3 Isopentenyldiphosphate + Farnesyldiphosphate -> 3 PPi + all-trans-Hexaprenyl diphosphate | cytosol | 2.5.1.83 | - | -
di-trans,poly-cis-Decaprenyl-diphosphate:isopentenyl-diphosphate | 7 Isopentenyldiphosphate + trans,trans,cis-Geranylgeranyl diphosphate -> 7 PPi + Bactoprenyl diphosphate | cytosol | 2.5.1.31 | - | -
CTP: 2-C-Methyl-D-erythritol 4-phosphate cytidylyltransferase | CTP + 2-C-methyl-D-erythritol4-phosphate <-> PPi + 4--cytidine5-diphospho-2-C-methyl-D-erythritol | cytosol | 2.7.7.60 | - | -
ATP: 4-(Cytidine 5'-diphospho)-2-C-methyl-D-erythritol | ATP + 4--cytidine5-diphospho-2-C-methyl-D-erythritol <-> ADP + 2-phospho-4--cytidine5-diphospho-2-C-methyl-D-erythritol | cytosol | 2.7.1.148 | - | -
2-Phospho-4-(cytidine 5'-diphospho)-2-C-methyl-D-erythritol | CMP + 2-C-methyl-D-erythritol2-4-cyclodiphosphate -> 2-phospho-4--cytidine5-diphospho-2-C-methyl-D-erythritol | cytosol | 4.6.1.12 | - | -
1-Deoxy-D-xylulose-5-phosphate isomeroreductase | NADP + 2-C-methyl-D-erythritol4-phosphate <-> NADPH + H+ + 1-deoxy-D-xylulose5-phosphate | cytosol | 1.1.1.267 | - | -
(E)-4-hydroxy-3-methylbut-2-en-1-yl-diphosphate:oxidized ferredoxinoxidoreductase (hydrating) | 2-C-methyl-D-erythritol2-4-cyclodiphosphate + 2 Reducedferredoxin <-> H2O + 1-Hydroxy-2-methyl-2-butenyl 4-diphosphate + 2 Oxidizedferredoxin | cytosol | 1.17.7.1 | - | -
isopentenyl-diphosphate:NAD(P)+ oxidoreductase | NADPH + H+ + 1-Hydroxy-2-methyl-2-butenyl 4-diphosphate -> H2O + NADP + Isopentenyldiphosphate | cytosol | 1.17.1.2 | - | -
1-hydroxy-2-methyl-2-(E)-butenyl 4-diphosphate reductase (dmpp) | NADH + H+ + 1-Hydroxy-2-methyl-2-butenyl 4-diphosphate -> H2O + NAD + DMAPP | cytosol | 1.17.1.2 | - | -